One subsystem of Homo sapiens (carrascomj/notebooks), a genome-scale metabolic model of Homo sapiens: 8 reactions and 4 genes.

reaction | equation | compartment | EC | gene rule | PMID
Pyridoxamine kinase | ATP + Pyridoxamine -> ADP + H+ + Pyridoxamine 5'-phosphate | cytosol | 2.7.1.35 | PDXK [PdxK_AT1] | -
Pyridoxamine 5'-phosphate oxidase | H2O + O2 + Pyridoxamine 5'-phosphate -> Hydrogen peroxide + Ammonium + Pyridoxal 5'-phosphate | cytosol | 1.4.3.5 | PNPO [PnpO_AT1] | -
Pyridoxal 5-phosphate phosphatase | H2O + Pyridoxal 5'-phosphate -> Phosphate + Pyridoxal | cytosol | 3.1.3.74 | PDXP [PdxP_AT1] | -
Pyridoxal dehydrogenase | H2O + O2 + Pyridoxal -> 4-Pyridoxate + Hydrogen peroxide | cytosol | 1.2.3.8 | AOX1 [Aox1_AT1] | -
Pyridoxal kinase | ATP + Pyridoxal -> ADP + H+ + Pyridoxal 5'-phosphate | cytosol | 2.7.1.35 | PDXK [PdxK_AT1] | -
Pyridoxine 5'-phosphate oxidase | O2 + Pyridoxine 5'-phosphate <-> Hydrogen peroxide + Pyridoxal 5'-phosphate | cytosol | 1.4.3.5 | PNPO [PnpO_AT1] | -
Pyridoxine kinase | ATP + Pyridoxine -> ADP + H+ + Pyridoxine 5'-phosphate | cytosol | 2.7.1.35 | PDXK [PdxK_AT1] | -
Pyridoxine 5-phosphate phosphatase | H2O + Pyridoxine 5'-phosphate -> Phosphate + Pyridoxine | cytosol | 3.1.3.74 | PDXP [PdxP_AT1] | -

Genes: PDXK, AOX1, PDXP, PNPO

Subsystem: Vitamin B6 Metabolism